toluene degradation to benzoate in an organism or community that the file does not name
Subsystem of SRR22360831_bin.3 (ParkinsonLab/Chicken_microbiome), a genome-scale metabolic model of an organism or community that the file does not name. It holds 6 reactions and 2 genes.
The model file names no subsystems; reactions are grouped by the subsystem or pathway that their identifiers have in BiGG, VMH, KEGG or MetaCyc, so a group may be only a fragment of its pathway.

1. 4-hydroxybenzaldehyde:NAD+ oxidoreductase (rxn00957_c0), EC 1.2.1.28
   H2O + NAD + p-Hydroxybenzaldehyde <=> 2 H+ + NADH + 4-Hydroxybenzoate  (cytosol)
   Genes: k141_103231_2213_747
   KEGG R01293; MetaNetX MNXR105209

2. Benzaldehyde:NAD+ oxidoreductase (rxn01032_c0), EC 1.2.1.28
   H2O + NAD + Benzaldehyde <=> 2 H+ + NADH + Benzoate  (cytosol)
   Genes: k141_103231_2213_747
   KEGG R01419, R01486; MetaNetX MNXR96365

3. p-Methylbenzaldehyde:NADP+ oxidoreductase (rxn03601_c0), EC 1.2.1.7
   H2O + NADP + p-Tolualdehyde <=> 2 H+ + NADPH + Toluate  (cytosol)
   Genes: k141_103231_2213_747 or k141_8208_1783_710
   KEGG R05289; MetaNetX MNXR109459

4. rxn03934 (rxn03934_c0), EC 1.2.1.7
   H2O + NADP + o-Tolualdehyde <=> 2 H+ + NADPH + o-Toluate  (cytosol)
   Genes: k141_103231_2213_747 or k141_8208_1783_710
   KEGG R05663; MetaNetX MNXR109745

5. rxn03935 (rxn03935_c0), EC 1.2.1.7
   H2O + NADP + m-Tolualdehyde <=> 2 H+ + NADPH + m-toluate  (cytosol)
   Genes: k141_103231_2213_747 or k141_8208_1783_710
   KEGG R05664; MetaNetX MNXR109746

6. 3-hydroxybenzaldehyde:NAD+ oxidoreductase (rxn07482_c0), EC 1.2.1.28
   H2O + NAD + 3-Hydroxybenzaldehyde <=> 2 H+ + NADH + 3-Hydroxybenzoate  (cytosol)
   Genes: k141_103231_2213_747
   KEGG R07667; MetaNetX MNXR111262